recon3d_qflux (kemplab/FBA-pipeline): CoA synthesis
Organism: Homo sapiens
20 reactions and 11 genes.

1. Pantothenate Kinase, Mitochondrial, EC 2.7.1.33
   ATP + (R)-Pantothenate -> H+ + ADP + D-4-Phosphopantothenate  (mitochondrion)
   Genes: PANK2
   Note: IT based on In Hoertnagel et al, 2003, Human Mol. genetics, 12(3), 321-327,

2. ATP:Pantothenate 4-Phosphotransferase, EC 2.7.1.33
   ATP + Pantetheine -> H+ + ADP + Pantetheine 4-Phosphate  (mitochondrion)
   Genes: (PANK1) or (PANK4) or (PANK3) or (PANK2)
   KEGG R02971

3. ATP:Pantetheine-4-Phosphate Adenylyltransferase, EC 2.7.7.3
   H+ + ATP + Pantetheine 4-Phosphate -> Diphosphate + Dephospho Coenzyme A  (mitochondrion)
   Genes: COASY

4. ATP:Dephospho Coenzyme A 3-Phosphotransferase, EC 2.7.1.24
   ATP + Dephospho Coenzyme A -> H+ + CoA + ADP  (mitochondrion)
   Genes: COASY

5. N-[(R)-4-Phosphopantothenoyl]-L-Cysteine Carboxy-Lyase, EC 4.1.1.36
   H+ + N-((R)-4-Phosphopantothenoyl)-L-Cysteine <-> CO2 + Pantetheine 4-Phosphate  (mitochondrion)
   Genes: PPCDC

6. [Acyl-Carrier-Protein] 4-Pantetheine-Phosphohydrolase, EC 3.1.4.14
   Pantetheine 4-Phosphate + Mitoapo-ACP -> H2O + Mito-ACP  (mitochondrion)

7. N- ((R)-Pantothenoyl)-L-Cysteine Carboxy-Lyase, EC 4.1.1.30
   H+ + N-[(R)-Pantothenoyl]-L-Cysteinate -> CO2 + Pantetheine  (cytosol)

8. ATP:Pantothenate 4-Phosphotransferase, EC 2.7.1.33
   ATP + Pantetheine <-> H+ + ADP + Pantetheine 4-Phosphate  (cytosol)
   Genes: (PANK1) or (PANK4) or (PANK3) or (PANK2)

9. Dephospho Coenzyme A Nucleotidohydrolase, EC 3.6.1.9
   H2O + Dephospho Coenzyme A <-> 2 H+ + AMP + Pantetheine 4-Phosphate  (cytosol)
   Genes: (ENPP1) or (ENPP3)

10. Phosphopantetheine Adenylyltransferase (Ec 2.7.7.3)
   H+ + ATP + Pantetheine 4-Phosphate -> Diphosphate + Dephospho Coenzyme A  (cytosol)
   Genes: COASY

11. Dephospho Coenzyme A Kinase, EC 2.7.1.24
   ATP + Dephospho Coenzyme A -> H+ + ADP + CoA  (cytosol)
   Genes: COASY
   KEGG R00130

12. 3-Hydroxyisobutyryl Coenzyme A Hydrolase, EC 3.1.2.4
   H2O + 3-Hydroxypropanoyl Coenzyme A -> H+ + CoA + 3-Hydroxypropionate  (mitochondrion)
   Genes: HIBCH
   KEGG R03158

13. Pyrophasphatase (Dephospho Coenzyme A, Extracellular), EC 3.6.1.9
   H2O + Dephospho Coenzyme A -> 2 H+ + AMP + Pantetheine 4-Phosphate  (extracellular space)
   KEGG R03036

14. Phosphatase, Extracellular, EC 3.1.3.-
   H2O + Pantetheine 4-Phosphate -> Orthophosphate + Pantetheine  (extracellular space)
   KEGG R10748

15. Pantothenate Kinase, EC 2.7.1.33
   ATP + (R)-Pantothenate -> H+ + ADP + D-4-Phosphopantothenate  (cytosol)
   Genes: (PANK1) or (PANK4) or (PANK3) or (PANK2)
   KEGG R03018

16. Phosphopantothenate-Cysteine Ligase, EC 3.1.3.4
   ATP + L-Cysteine + D-4-Phosphopantothenate -> H+ + AMP + Diphosphate + N-((R)-4-Phosphopantothenoyl)-L-Cysteine  (cytosol)
   Genes: PPCS
   KEGG R04230

17. Phosphopantothenoylcysteine Decarboxylase, EC 4.1.1.36
   H+ + N-((R)-4-Phosphopantothenoyl)-L-Cysteine -> CO2 + Pantetheine 4-Phosphate  (cytosol)
   Genes: PPCDC
   KEGG R03269

18. (R)-4-Phosphopantothenate:L-Cysteine Ligase Ec:6.3.2.5
   L-Cysteine + Cytidine-5'-Triphosphate + D-4-Phosphopantothenate -> H+ + Diphosphate + Cytidine 5'-Monophosphate + N-((R)-4-Phosphopantothenoyl)-L-Cysteine  (cytosol)
   Genes: PPCS

19. [Acyl-Carrier-Protein] 4-Pantetheine-Phosphohydrolase, EC 3.1.4.14
   H2O + Acyl Carrier Protein -> Pantetheine 4-Phosphate + Apo-ACP  (cytosol)

20. CoA:Apo-[Acyl-Carrier-Protein] Pantetheinephosphotransferase, EC 2.7.8.7
   CoA + Apo-ACP -> Adenosine 3,5-Bismonophosphate + Acyl Carrier Protein  (cytosol)
   Genes: AASDHPPT

Genes: PANK2, COASY, AASDHPPT, PANK1, PANK4, PANK3, ENPP1, ENPP3, HIBCH, PPCDC, PPCS